# 2-Oxocarboxylic acid metabolism - Geobacillus thermoleovorans CCB_US3_UF5
KEGG pathway gte01210
Organism: Geobacillus thermoleovorans CCB_US3_UF5 (Prokaryotes > Bacteria > Bacilli > Geobacillus)
The steps and any description are KEGG's general ones. This genome's genes are matched to them by orthology.
Only part of this genome's gene assignments is listed here.
Class: Pathway map

2-Oxocarboxylic acids, also called 2-oxo acids and alpha-keto acids, are the most elementary set of metabolites that includes pyruvate (2-oxopropanoate), 2-oxobutanoate, oxaloacetate (2-oxosuccinate) and 2-oxoglutarate. This diagram illustrates the architecture of chain extension and modification reaction modules for 2-oxocarboxylic acids. The chain extension module RM001 is a tricarboxylic pathway where acetyl-CoA derived carbon is used to extend the chain length by one. The chain modification modules RM002 (including RM032) and RM033, together with a reductive amination step (RC00006 or RC00036), generate basic and branched-chain amino acids, respectively. The modification module RM030 is used in the biosynthesis of glucosinolates, a class of plant secondary metabolites, for conversion to oxime followed by addition of thio-glucose moiety. Furthermore, the chain extension from 2-oxoadipate to 2-oxosuberate is followed by coenzyme B biosynthesis in methonogenic archaea.

Citrate cycle, first carbon oxidation, oxaloacetate => 2-oxoglutarate (module M00010, complete in this genome)
Step 1: Oxaloacetate + Acetyl-CoA => Citrate. Citrate + CoA <=> Acetyl-CoA + H2O + Oxaloacetate (R00351, EC 2.3.3.1). Catalysed by citrate synthase: GTCCBUS3UF5_30810.
Step 2: Citrate => Isocitrate. Citrate <=> cis-Aconitate + H2O (R01325, EC 4.2.1.3). Catalysed by aconitate hydratase: GTCCBUS3UF5_15490. Then: Isocitrate <=> cis-Aconitate + H2O (R01900, EC 4.2.1.3). Catalysed by aconitate hydratase: GTCCBUS3UF5_15490. Alternatively: Citrate <=> Isocitrate (R01324, EC 4.2.1.3). Catalysed by aconitate hydratase: GTCCBUS3UF5_15490.
Step 3: Isocitrate => 2-Oxoglutarate. Isocitrate + NADP+ <=> Oxalosuccinate + NADPH + H+ (R01899, EC 1.1.1.42). Catalysed by isocitrate dehydrogenase: GTCCBUS3UF5_30800. Then: Oxalosuccinate <=> 2-Oxoglutarate + CO2 (R00268, EC 1.1.1.42). Catalysed by isocitrate dehydrogenase: GTCCBUS3UF5_30800. Alternatively: Isocitrate + NADP+ <=> 2-Oxoglutarate + CO2 + NADPH + H+ (R00267, EC 1.1.1.42). Catalysed by isocitrate dehydrogenase: GTCCBUS3UF5_30800.

Further reactions
Pyruvate => (S)-2-Acetolactate. (S)-2-Acetolactate + CO2 <=> 2 Pyruvate (R00226, EC 2.2.1.6). Catalysed by acetolactate synthase I/II/III large subunit: GTCCBUS3UF5_29890; acetolactate synthase I/III small subunit: GTCCBUS3UF5_29880.
2-Oxobutanoate => (S)-2-Aceto-2-hydroxybutanoate. Pyruvate + 2-Oxobutanoate <=> (S)-2-Aceto-2-hydroxybutanoate + CO2 (R08648, EC 2.2.1.6). Catalysed by acetolactate synthase I/II/III large subunit: GTCCBUS3UF5_29890; acetolactate synthase I/III small subunit: GTCCBUS3UF5_29880.
N-Acetyl-L-glutamate 5-semialdehyde => N-Acetylornithine. N-Acetylornithine + 2-Oxoglutarate <=> N-Acetyl-L-glutamate 5-semialdehyde + L-Glutamate (R02283, EC 2.6.1.11). Catalysed by acetylornithine/N-succinyldiaminopimelate aminotransferase: GTCCBUS3UF5_9470.
3-Methyl-2-oxobutanoic acid + Acetyl-CoA => alpha-Isopropylmalate. alpha-Isopropylmalate + CoA <=> Acetyl-CoA + 3-Methyl-2-oxobutanoic acid + H2O (R01213, EC 2.3.3.13). Catalysed by 2-isopropylmalate synthase: GTCCBUS3UF5_29860.
L-Aspartate => 4-Phospho-L-aspartate. ATP + L-Aspartate <=> ADP + 4-Phospho-L-aspartate (R00480, EC 2.7.2.4). Catalysed by aspartate kinase: GTCCBUS3UF5_35780.
2-Oxoglutarate => Succinyl-CoA. 2 Reduced ferredoxin + Succinyl-CoA + CO2 + 2 H+ <=> 2 Oxidized ferredoxin + 2-Oxoglutarate + CoA (R01197, EC 1.2.7.11, 1.2.7.3). Catalysed by 2-oxoglutarate/2-oxoacid ferredoxin oxidoreductase subunit alpha: GTCCBUS3UF5_14970; 2-oxoglutarate/2-oxoacid ferredoxin oxidoreductase subunit beta: GTCCBUS3UF5_14980.
2-Oxoglutarate => Succinyl-CoA. 2-Oxoglutarate + CoA + NAD+ <=> Succinyl-CoA + CO2 + NADH + H+ (R08549, EC 1.2.1.105). Catalysed by 2-oxoglutarate dehydrogenase E1 component: GTCCBUS3UF5_11980; dihydrolipoyl dehydrogenase: GTCCBUS3UF5_12380, GTCCBUS3UF5_26700.
2-Oxoadipate => Glutaryl-CoA. 2-Oxoadipate + CoA + NAD+ <=> Glutaryl-CoA + CO2 + NADH + H+ (R01933, EC 1.2.1.-). Catalysed by dihydrolipoyl dehydrogenase: GTCCBUS3UF5_12380, GTCCBUS3UF5_26700.
Pyruvate => Acetyl-CoA. Pyruvate + CoA + NAD+ <=> Acetyl-CoA + CO2 + NADH + H+ (R00209, EC 1.2.1.104). Catalysed by pyruvate dehydrogenase E1 component subunit alpha: GTCCBUS3UF5_12350, GTCCBUS3UF5_36190; pyruvate dehydrogenase E1 component subunit beta: GTCCBUS3UF5_12360, GTCCBUS3UF5_36180; dihydrolipoyl dehydrogenase: GTCCBUS3UF5_12380, GTCCBUS3UF5_26700; pyruvate dehydrogenase E2 component (dihydrolipoyllysine-residue acetyltransferase): GTCCBUS3UF5_12370, GTCCBUS3UF5_36200, GTCCBUS3UF5_7940.
Pyruvate => Acetyl-CoA. 2 Reduced ferredoxin + Acetyl-CoA + CO2 + 2 H+ <=> 2 Oxidized ferredoxin + Pyruvate + CoA (R01196, EC 1.2.7.11). Catalysed by 2-oxoglutarate/2-oxoacid ferredoxin oxidoreductase subunit alpha: GTCCBUS3UF5_14970; 2-oxoglutarate/2-oxoacid ferredoxin oxidoreductase subunit beta: GTCCBUS3UF5_14980.
3-Methyl-2-oxobutanoic acid => 2-Methylpropanoyl-CoA. 3-Methyl-2-oxobutanoic acid + CoA + NAD+ <=> 2-Methylpropanoyl-CoA + CO2 + NADH + H+ (R01210, EC 1.2.1.25). Catalysed by dihydrolipoyl dehydrogenase: GTCCBUS3UF5_12380, GTCCBUS3UF5_26700.
(S)-3-Methyl-2-oxopentanoic acid => (S)-2-Methylbutanoyl-CoA. (S)-3-Methyl-2-oxopentanoic acid + CoA + NAD+ <=> (S)-2-Methylbutanoyl-CoA + CO2 + NADH + H+ (R03171, EC 1.2.1.25). Catalysed by dihydrolipoyl dehydrogenase: GTCCBUS3UF5_12380, GTCCBUS3UF5_26700.
4-Methyl-2-oxopentanoate => 3-Methylbutanoyl-CoA. 4-Methyl-2-oxopentanoate + CoA + NAD+ <=> 3-Methylbutanoyl-CoA + CO2 + NADH + H+ (R01651, EC 1.2.1.25). Catalysed by dihydrolipoyl dehydrogenase: GTCCBUS3UF5_12380, GTCCBUS3UF5_26700.

Modules complete in this genome
Valine/isoleucine biosynthesis, pyruvate => valine / 2-oxobutanoate => isoleucine (M00019)
Ornithine biosynthesis, glutamate => ornithine (M00028)
Citrate cycle, first carbon oxidation, oxaloacetate => 2-oxoglutarate (M00010)
Citrate cycle, second carbon oxidation, 2-oxoglutarate => oxaloacetate (M00011)
Leucine biosynthesis, 2-oxoisovalerate => 2-oxoisocaproate (M00432)
Pyruvate oxidation, pyruvate => acetyl-CoA (M00307)
